One subsystem of AGORA2 Neisseria sicca C2010005502, a genome-scale metabolic model of Neisseria sicca C2010005502, version 2.01: 220 reactions.
Reactions are grouped by the subsystem they have in other AGORA2 strains.

- meso-2,6-Diaminoheptanedioate [extracellular] <-> meso-2,6-Diaminoheptanedioate [periplasm]. meso-2,6-Diaminoheptanedioate diffusion extracellular to periplasm, no gene assigned.
- meso-2,6-Diaminoheptanedioate [periplasm] + ATP [cytoplasm] + H2O [cytoplasm] -> meso-2,6-Diaminoheptanedioate [cytoplasm] + ADP [cytoplasm] + H+ [cytoplasm] + phosphate [cytoplasm]. M-diaminopimelic acid ABC transport, periplasmatic, no gene assigned.
- Acetaldehyde [extracellular] <-> Acetaldehyde [periplasm]. acetaldehyde diffusion extracellular to periplasm, no gene assigned.
- Acetaldehyde [periplasm] <-> Acetaldehyde [cytoplasm]. Acetaldehyde Reversible Transport, periplasmatic, no gene assigned.
- N-acetyl-D-glucosamine [extracellular] <-> N-acetyl-D-glucosamine [periplasm]. N-acetyl-D-glucosamine diffusion extracellular to periplasm, no gene assigned.
- N-acetyl-D-glucosamine [periplasm] + Phosphoenolpyruvate [cytoplasm] -> N-acetyl-D-glucosamine 6-phosphate(2-) [cytoplasm] + Pyruvate [cytoplasm]. N-Acetyl-D-glucosamine transport via PEP:Pyr PTS, periplasmatic, no gene assigned.
- Acetate [extracellular] <-> Acetate [periplasm]. acetate diffusion extracellular to periplasm, no gene assigned.
- Acetate [periplasm] <-> Acetate [cytoplasm]. acetate transporter, periplasmatic, no gene assigned.
- Adenosylcobalamin [extracellular] <-> Adenosylcobalamin [periplasm]. Adenosylcobalamin diffusion extracellular to periplasm, no gene assigned.
- Adenosylcobalamin [periplasm] + ATP [cytoplasm] + H2O [cytoplasm] -> Adenosylcobalamin [cytoplasm] + ADP [cytoplasm] + H+ [cytoplasm] + phosphate [cytoplasm]. Adenosylcobalamin transport via ABC system, periplasmatic, no gene assigned.
- 2-Oxoglutarate [extracellular] <-> 2-Oxoglutarate [periplasm]. 2-Oxoglutarate diffusion extracellular to periplasm, no gene assigned.
- 2-Oxoglutarate [periplasm] + H+ [periplasm] <-> 2-Oxoglutarate [cytoplasm] + H+ [cytoplasm]. 2-oxoglutarate reversible transport via symport, periplasmatic, no gene assigned.
- L-alanyl-L-aspartate [extracellular] <-> L-alanyl-L-aspartate [periplasm]. L-alanyl-L-aspartate diffusion extracellular to periplasm, no gene assigned.
- L-alanyl-L-aspartate [periplasm] + ATP [cytoplasm] + H2O [cytoplasm] -> ADP [cytoplasm] + L-alanyl-L-aspartate [cytoplasm] + H+ [cytoplasm] + phosphate [cytoplasm]. L-alanyl-L-aspartate transport via ABC system, periplasmatic, no gene assigned.
- L-alanyl-L-glutamine [extracellular] <-> L-alanyl-L-glutamine [periplasm]. L-alanyl-L-glutamine diffusion extracellular to periplasm, no gene assigned.
- L-alanyl-L-glutamine [periplasm] + ATP [cytoplasm] + H2O [cytoplasm] -> ADP [cytoplasm] + L-alanyl-L-glutamine [cytoplasm] + H+ [cytoplasm] + phosphate [cytoplasm]. L-alanyl-L-glutamine transport via ABC system, periplasmatic, no gene assigned.
- L-alanyl-L-glutamate [extracellular] <-> L-alanyl-L-glutamate [periplasm]. L-alanyl-L-glutamate diffusion extracellular to periplasm, no gene assigned.
- L-alanyl-L-glutamate [periplasm] + ATP [cytoplasm] + H2O [cytoplasm] -> ADP [cytoplasm] + L-alanyl-L-glutamate [cytoplasm] + H+ [cytoplasm] + phosphate [cytoplasm]. L-alanyl-L-glutamate transport via ABC system, periplasmatic, no gene assigned.
- L-alanylglycine [extracellular] <-> L-alanylglycine [periplasm]. L-alanylglycine diffusion extracellular to periplasm, no gene assigned.
- L-alanylglycine [periplasm] + ATP [cytoplasm] + H2O [cytoplasm] -> ADP [cytoplasm] + L-alanylglycine [cytoplasm] + H+ [cytoplasm] + phosphate [cytoplasm]. L-alanylglycine transport via ABC system, periplasmatic, no gene assigned.
- L-alanyl-L-histidine [extracellular] <-> L-alanyl-L-histidine [periplasm]. L-alanyl-L-histidine diffusion extracellular to periplasm, no gene assigned.
- L-alanyl-L-histidine [periplasm] + ATP [cytoplasm] + H2O [cytoplasm] -> ADP [cytoplasm] + L-alanyl-L-histidine [cytoplasm] + H+ [cytoplasm] + phosphate [cytoplasm]. L-alanyl-L-histidine transport via ABC system, periplasmatic, no gene assigned.
- L-alanyl-L-leucine [extracellular] <-> L-alanyl-L-leucine [periplasm]. L-alanyl-L-leucine diffusion extracellular to periplasm, no gene assigned.
- L-alanyl-L-leucine [periplasm] + ATP [cytoplasm] + H2O [cytoplasm] -> ADP [cytoplasm] + L-alanyl-L-leucine [cytoplasm] + H+ [cytoplasm] + phosphate [cytoplasm]. L-alanyl-L-leucine transport via ABC system, periplasmatic, no gene assigned.
- L-alanyl-L-threonine [extracellular] <-> L-alanyl-L-threonine [periplasm]. L-alanyl-L-threonine diffusion extracellular to periplasm, no gene assigned.
- L-alanyl-L-threonine [periplasm] + ATP [cytoplasm] + H2O [cytoplasm] -> ADP [cytoplasm] + L-alanyl-L-threonine [cytoplasm] + H+ [cytoplasm] + phosphate [cytoplasm]. L-alanyl-L-threonine transport via ABC system, periplasmatic, no gene assigned.
- L-alanine [extracellular] <-> L-alanine [periplasm]. L-alanine diffusion extracellular to periplasm, no gene assigned.
- L-alanine [periplasm] + Sodium [periplasm] <-> L-alanine [cytoplasm] + Sodium [cytoplasm]. Alanine-Sodium symporter, periplasmatic, no gene assigned.
- Arbutin [extracellular] <-> Arbutin [periplasm]. Arbutin diffusion extracellular to periplasm, no gene assigned.
- Arbutin [periplasm] + Phosphoenolpyruvate [cytoplasm] -> Arbutin 6-phosphate [cytoplasm] + Pyruvate [cytoplasm]. arbutin transport via PEP:Pyr PTS, periplasmatic, no gene assigned.
- L-asparagine [extracellular] <-> L-asparagine [periplasm]. L-asparagine diffusion extracellular to periplasm, no gene assigned.
- L-asparagine [periplasm] + H+ [periplasm] <-> L-asparagine [cytoplasm] + H+ [cytoplasm]. L-asparagine reversible transport via proton symport, periplasmatic, no gene assigned.
- L-aspartate [extracellular] <-> L-aspartate [periplasm]. L-aspartate diffusion extracellular to periplasm, no gene assigned.
- L-aspartate [periplasm] + H+ [periplasm] <-> L-aspartate [cytoplasm] + H+ [cytoplasm]. L-aspartate reversible transport via proton symport, periplasmatic, no gene assigned.
- calcium(2+) [extracellular] <-> calcium(2+) [periplasm]. calcium(2+) diffusion extracellular to periplasm (EC 3.6.3.8), no gene assigned.
- calcium(2+) [periplasm] + H+ [cytoplasm] -> calcium(2+) [cytoplasm] + H+ [periplasm]. Calcium transport via proton antiport, irreversible, periplasmatic, no gene assigned.
- Cob(I)alamin [extracellular] <-> Cob(I)alamin [periplasm]. Cob(I)alamin diffusion extracellular to periplasm, no gene assigned.
- ATP [cytoplasm] + Cob(I)alamin [periplasm] + H2O [cytoplasm] -> ADP [cytoplasm] + Cob(I)alamin [cytoplasm] + H+ [cytoplasm] + phosphate [cytoplasm]. Cob(1)alamin transport via ABC system, periplasmatic (EC 3.6.3.33), no gene assigned.
- Cob(II)alamin [extracellular] <-> Cob(II)alamin [periplasm]. Cob(II)alamin diffusion extracellular to periplasm, no gene assigned.
- ATP [cytoplasm] + Cob(II)alamin [periplasm] + H2O [cytoplasm] -> ADP [cytoplasm] + Cob(II)alamin [cytoplasm] + H+ [cytoplasm] + phosphate [cytoplasm]. Cob(II)alamin transport via ABC system, periplasmatic, no gene assigned.
- Cadmium [extracellular] <-> Cadmium [periplasm]. Cadmium diffusion extracellular to periplasm, no gene assigned.
- Cadmium [cytoplasm] + H+ [periplasm] + potassium [periplasm] <-> Cadmium [periplasm] + H+ [cytoplasm] + potassium [cytoplasm]. cadmium transport out via antiport, reversible, periplasmatic, no gene assigned.
- potassium [periplasm] <-> potassium [cytoplasm]. potassium transport via uniport reversible (facilitated diffusion), periplasmatic, no gene assigned.
- H+ [periplasm] + potassium [cytoplasm] -> H+ [cytoplasm] + potassium [periplasm]. potassium proton antiporter irreversible, periplasmatic, no gene assigned.
- potassium [extracellular] <-> potassium [periplasm]. potassium diffusion extracellular to periplasm, no gene assigned.
- H+ [periplasm] + potassium [periplasm] + Zinc [cytoplasm] <-> H+ [cytoplasm] + potassium [cytoplasm] + Zinc [periplasm]. ZN2t4, periplasmatic, no gene assigned.
- Zinc [extracellular] <-> Zinc [periplasm]. Zinc diffusion extracellular to periplasm, no gene assigned.
- ATP [cytoplasm] + H2O [cytoplasm] + Zinc [periplasm] -> ADP [cytoplasm] + H+ [cytoplasm] + phosphate [cytoplasm] + Zinc [cytoplasm]. zinc transport via ABC system, periplasmatic (EC 3.6.3.5), no gene assigned.
- L-cysteinylglycine [extracellular] <-> L-cysteinylglycine [periplasm]. L-cysteinylglycine diffusion extracellular to periplasm, no gene assigned.
- ATP [cytoplasm] + L-cysteinylglycine [periplasm] + H2O [cytoplasm] -> ADP [cytoplasm] + L-cysteinylglycine [cytoplasm] + H+ [cytoplasm] + phosphate [cytoplasm]. L-cysteinylglycine transport via ABC system, periplasmatic, no gene assigned.
- Choline [extracellular] <-> Choline [periplasm]. Choline diffusion extracellular to periplasm, no gene assigned.
- Choline [periplasm] + H+ [periplasm] <-> Choline [cytoplasm] + H+ [cytoplasm]. choline transport via proton symport, reversible, periplasmatic, no gene assigned.
- Citrate [extracellular] <-> Citrate [periplasm]. Citrate diffusion extracellular to periplasm, no gene assigned.
- ATP [cytoplasm] + 2 Citrate [periplasm] + Fe3+ [periplasm] + H2O [cytoplasm] -> ADP [cytoplasm] + 2 Citrate [cytoplasm] + Fe3+ [cytoplasm] + H+ [cytoplasm] + phosphate [cytoplasm]. iron (III) dicitrate transport via ABC system, periplasmatic, no gene assigned.
- Chloride [extracellular] <-> Chloride [periplasm]. Chloride diffusion extracellular to periplasm, no gene assigned.
- Chloride [periplasm] <-> Chloride [cytoplasm]. Major Facilitator(MFS) TCDB:2.A.1.14.6, periplasmatic, no gene assigned.
- CO2 [extracellular] <-> CO2 [periplasm]. carbon dioxide diffusion extracellular to periplasm, no gene assigned.
- CO2 [periplasm] <-> CO2 [cytoplasm]. CO2 Transporter via Diffusion, periplasmatic, no gene assigned.
- Co2+ [extracellular] <-> Co2+ [periplasm]. Co2+ diffusion extracellular to periplasm, no gene assigned.
- Co2+ [cytoplasm] <-> Co2+ [periplasm]. cobalt transport in/out via permease (no H+), periplasmatic, no gene assigned.
- Cu2+ [extracellular] <-> Cu2+ [periplasm]. Cu2+ diffusion extracellular to periplasm, no gene assigned.
- ATP [cytoplasm] + Cu2+ [periplasm] + H2O [cytoplasm] -> ADP [cytoplasm] + Cu2+ [cytoplasm] + H+ [cytoplasm] + phosphate [cytoplasm]. Copper transport via ABC system, periplasmatic, no gene assigned.
- ATP [cytoplasm] + Cu2+ [cytoplasm] + H2O [cytoplasm] -> ADP [cytoplasm] + Cu2+ [periplasm] + H+ [cytoplasm] + phosphate [cytoplasm]. Copper export via ATPase, periplasmatic, no gene assigned.
- Ethanol [extracellular] <-> Ethanol [periplasm]. ethanol diffusion extracellular to periplasm, no gene assigned.
- Ethanol [periplasm] + H+ [periplasm] <-> Ethanol [cytoplasm] + H+ [cytoplasm]. ethanol reversible transport via proton symport, periplasmatic, no gene assigned.
- Fe2+ [extracellular] <-> Fe2+ [periplasm]. Fe2+ diffusion extracellular to periplasm, no gene assigned.
- ATP [cytoplasm] + Fe2+ [periplasm] + H2O [cytoplasm] -> ADP [cytoplasm] + Fe2+ [cytoplasm] + H+ [cytoplasm] + phosphate [cytoplasm]. iron (II) transport via ABC system, periplasmatic, no gene assigned.
- Fe3+ [extracellular] <-> Fe3+ [periplasm]. Fe3+ diffusion extracellular to periplasm, no gene assigned.
- ATP [cytoplasm] + Fe3+ [periplasm] + H2O [cytoplasm] -> ADP [cytoplasm] + Fe3+ [cytoplasm] + H+ [cytoplasm] + phosphate [cytoplasm]. iron (III) transport via ABC system, periplasmatic (EC 3.6.3.30), no gene assigned.
- Fe3+ [periplasm] -> Fe3+ [cytoplasm]. iron III transport, periplasmatic, no gene assigned.
- Formate [extracellular] <-> Formate [periplasm]. Formate diffusion extracellular to periplasm, no gene assigned.
- Formate [periplasm] + H+ [periplasm] <-> Formate [cytoplasm] + H+ [cytoplasm]. formate transport in via proton symport, periplasmatic, no gene assigned.
- D-Fructose [extracellular] <-> D-Fructose [periplasm]. D-Fructose diffusion extracellular to periplasm, no gene assigned.
- D-Fructose [periplasm] + Phosphoenolpyruvate [cytoplasm] -> D-Fructose 1-phosphate [cytoplasm] + Pyruvate [cytoplasm]. D-fructose transport via PEP:Pyr PTS, periplasmatic, no gene assigned.
- Fumarate [extracellular] <-> Fumarate [periplasm]. Fumarate diffusion extracellular to periplasm, no gene assigned.
- Fumarate [periplasm] + H+ [periplasm] <-> Fumarate [cytoplasm] + H+ [cytoplasm]. fumarate reversible transport via symport, periplasmatic, no gene assigned.
- galactitol [extracellular] <-> galactitol [periplasm]. galactitol diffusion extracellular to periplasm, no gene assigned.
- galactitol [periplasm] + Phosphoenolpyruvate [cytoplasm] -> Galactitol 1-phosphate [cytoplasm] + Pyruvate [cytoplasm]. Galactitol transport via PEP:Pyr PTS, periplasmatic, no gene assigned.
- D-Galactose [extracellular] <-> D-Galactose [periplasm]. D-Galactose diffusion extracellular to periplasm, no gene assigned.
- D-Galactose [periplasm] + 2 H+ [periplasm] <-> D-Galactose [cytoplasm] + 2 H+ [cytoplasm]. D-Galactose Transport via Proton Symport, periplasmatic, no gene assigned.
- D-Glucosamine [extracellular] <-> D-Glucosamine [periplasm]. D-Glucosamine diffusion extracellular to periplasm, no gene assigned.
- D-Glucosamine [periplasm] + Phosphoenolpyruvate [cytoplasm] -> D-Glucosamine 6-phosphate [cytoplasm] + Pyruvate [cytoplasm]. D-glucosamine transport via PEP:Pyr PTS, periplasmatic, no gene assigned.
- glycolaldehyde [extracellular] <-> glycolaldehyde [periplasm]. glycolaldehyde diffusion extracellular to periplasm, no gene assigned.
- glycolaldehyde [periplasm] <-> glycolaldehyde [cytoplasm]. Glycoaldehydye reversible transport, periplasmatic, no gene assigned.
- D-glucose [extracellular] <-> D-glucose [periplasm]. D-glucose diffusion extracellular to periplasm, no gene assigned.
- ATP [cytoplasm] + D-glucose [periplasm] + H2O [cytoplasm] -> ADP [cytoplasm] + D-glucose [cytoplasm] + H+ [cytoplasm] + phosphate [cytoplasm]. D-glucose transport via ABC system, periplasmatic (EC 3.6.3.17), no gene assigned.
- D-glucose [periplasm] + Phosphoenolpyruvate [cytoplasm] -> D-Glucose 6-phosphate [cytoplasm] + Pyruvate [cytoplasm]. D-glucose transport via PEP:Pyr PTS, periplasmatic, no gene assigned.
- D-glucose [periplasm] + H+ [periplasm] -> D-glucose [cytoplasm] + H+ [cytoplasm]. D-glucose transport in via proton symport, periplasmatic, no gene assigned.
- L-glutamine [extracellular] <-> L-glutamine [periplasm]. L-glutamine diffusion extracellular to periplasm, no gene assigned.
- ATP [cytoplasm] + L-glutamine [periplasm] + H2O [cytoplasm] -> ADP [cytoplasm] + L-glutamine [cytoplasm] + H+ [cytoplasm] + phosphate [cytoplasm]. L-glutamine transport via ABC system, periplasmatic (EC 3.6.3.21), no gene assigned.
- L-glutamate [extracellular] <-> L-glutamate [periplasm]. L-glutamate diffusion extracellular to periplasm, no gene assigned.
- L-glutamate [periplasm] + Sodium [periplasm] <-> L-glutamate [cytoplasm] + Sodium [cytoplasm]. Na+/glutamate symport (reversible), periplasmatic, no gene assigned.
- Glycyl-L-asparagine [extracellular] <-> Glycyl-L-asparagine [periplasm]. Glycyl-L-asparagine diffusion extracellular to periplasm, no gene assigned.
- ATP [cytoplasm] + Glycyl-L-asparagine [periplasm] + H2O [cytoplasm] -> ADP [cytoplasm] + Glycyl-L-asparagine [cytoplasm] + H+ [cytoplasm] + phosphate [cytoplasm]. Glycyl-L-asparagine transport via ABC system, periplasmatic, no gene assigned.
- Glycyl-L-aspartate [extracellular] <-> Glycyl-L-aspartate [periplasm]. Glycyl-L-aspartate diffusion extracellular to periplasm, no gene assigned.
- ATP [cytoplasm] + Glycyl-L-aspartate [periplasm] + H2O [cytoplasm] -> ADP [cytoplasm] + Glycyl-L-aspartate [cytoplasm] + H+ [cytoplasm] + phosphate [cytoplasm]. Glycyl-L-aspartate transport via ABC system, periplasmatic, no gene assigned.
- glycine betaine [extracellular] <-> glycine betaine [periplasm]. glycine betaine diffusion extracellular to periplasm, no gene assigned.
- ATP [cytoplasm] + glycine betaine [periplasm] + H2O [cytoplasm] -> ADP [cytoplasm] + glycine betaine [cytoplasm] + H+ [cytoplasm] + phosphate [cytoplasm]. Glycine betaine transport via ABC system, periplasmatic, no gene assigned.
- Gly-Cys [extracellular] <-> Gly-Cys [periplasm]. Gly-Cys diffusion extracellular to periplasm, no gene assigned.
- ATP [cytoplasm] + Gly-Cys [periplasm] + H2O [cytoplasm] -> ADP [cytoplasm] + Gly-Cys [cytoplasm] + H+ [cytoplasm] + phosphate [cytoplasm]. Gly-Cys ABC transporter, periplasmatic, no gene assigned.
- Glycyl-L-glutamine [extracellular] <-> Glycyl-L-glutamine [periplasm]. Glycyl-L-glutamine diffusion extracellular to periplasm, no gene assigned.
- ATP [cytoplasm] + Glycyl-L-glutamine [periplasm] + H2O [cytoplasm] -> ADP [cytoplasm] + Glycyl-L-glutamine [cytoplasm] + H+ [cytoplasm] + phosphate [cytoplasm]. Glycyl-L-glutamine transport via ABC system, periplasmatic, no gene assigned.
- Glycyl-L-glutamate [extracellular] <-> Glycyl-L-glutamate [periplasm]. Glycyl-L-glutamate diffusion extracellular to periplasm, no gene assigned.
- ATP [cytoplasm] + Glycyl-L-glutamate [periplasm] + H2O [cytoplasm] -> ADP [cytoplasm] + Glycyl-L-glutamate [cytoplasm] + H+ [cytoplasm] + phosphate [cytoplasm]. Glycyl-L-glutamate transport via ABC system, periplasmatic, no gene assigned.
- Glycylleucine [extracellular] <-> Glycylleucine [periplasm]. Glycylleucine diffusion extracellular to periplasm, no gene assigned.
- Glycylleucine [periplasm] + H+ [periplasm] -> Glycylleucine [cytoplasm] + H+ [cytoplasm]. Transport of Glycylleucine by the Apical Pept1 Amino Acid Transporters, periplasmatic, no gene assigned.
- Glycyl-L-methionine [extracellular] <-> Glycyl-L-methionine [periplasm]. Glycyl-L-methionine diffusion extracellular to periplasm, no gene assigned.
- ATP [cytoplasm] + Glycyl-L-methionine [periplasm] + H2O [cytoplasm] -> ADP [cytoplasm] + Glycyl-L-methionine [cytoplasm] + H+ [cytoplasm] + phosphate [cytoplasm]. Glycyl-L-methionine transport via ABC system, periplasmatic, no gene assigned.
- Glycylphenylalanine [extracellular] <-> Glycylphenylalanine [periplasm]. Glycylphenylalanine diffusion extracellular to periplasm, no gene assigned.
- ATP [cytoplasm] + Glycylphenylalanine [periplasm] + H2O [cytoplasm] -> ADP [cytoplasm] + Glycylphenylalanine [cytoplasm] + H+ [cytoplasm] + phosphate [cytoplasm]. Glycyl-L-phenylalanine transport via ABC system, periplasmatic, no gene assigned.
- Glycylproline [extracellular] <-> Glycylproline [periplasm]. Glycylproline diffusion extracellular to periplasm, no gene assigned.
- ATP [cytoplasm] + Glycylproline [periplasm] + H2O [cytoplasm] -> ADP [cytoplasm] + Glycylproline [cytoplasm] + H+ [cytoplasm] + phosphate [cytoplasm]. Glycyl-L-proline transport via ABC system, periplasmatic, no gene assigned.
- Glycyl-L-tyrosine [extracellular] <-> Glycyl-L-tyrosine [periplasm]. Glycyl-L-tyrosine diffusion extracellular to periplasm, no gene assigned.
- ATP [cytoplasm] + Glycyl-L-tyrosine [periplasm] + H2O [cytoplasm] -> ADP [cytoplasm] + Glycyl-L-tyrosine [cytoplasm] + H+ [cytoplasm] + phosphate [cytoplasm]. Glycyl-L-tyrosine transport via ABC system, periplasmatic, no gene assigned.
- Glycine [extracellular] <-> Glycine [periplasm]. Glycine diffusion extracellular to periplasm, no gene assigned.
- Glycine [periplasm] + Sodium [periplasm] <-> Glycine [cytoplasm] + Sodium [cytoplasm]. glycine reversible transport via sodium symport, periplasmatic, no gene assigned.
- H2O [extracellular] <-> H2O [periplasm]. Water diffusion extracellular to periplasm, no gene assigned.
- H2O [periplasm] <-> H2O [cytoplasm]. H2O Transport via Diffusion, periplasmatic, no gene assigned.
- Hexadecanoate (n-C16:0) [extracellular] <-> Hexadecanoate (n-C16:0) [periplasm]. Hexadecanoate (n-C16:0) diffusion extracellular to periplasm, no gene assigned.
- H+ [periplasm] + Hexadecanoate (n-C16:0) [periplasm] -> H+ [cytoplasm] + Hexadecanoate (n-C16:0) [cytoplasm]. Hexadecanoate transport via proton symport, periplasmatic, no gene assigned.
- Hypoxanthine [extracellular] <-> Hypoxanthine [periplasm]. Hypoxanthine diffusion extracellular to periplasm, no gene assigned.
- Hypoxanthine [periplasm] <-> Hypoxanthine [cytoplasm]. Hypoxanthine Transport, periplasmatic, no gene assigned.
- H+ [extracellular] <-> H+ [periplasm]. proton diffusion extracellular to periplasm, no gene assigned.
- L-isoleucine [extracellular] <-> L-isoleucine [periplasm]. L-isoleucine diffusion extracellular to periplasm, no gene assigned.
- H+ [periplasm] + L-isoleucine [periplasm] <-> H+ [cytoplasm] + L-isoleucine [cytoplasm]. L-isoleucine reversible transport via proton symport, periplasmatic, no gene assigned.
- D-lactate [extracellular] <-> D-lactate [periplasm]. D-lactate diffusion extracellular to periplasm, no gene assigned.
- H+ [periplasm] + D-lactate [periplasm] <-> H+ [cytoplasm] + D-lactate [cytoplasm]. D-Lactate Transport via Proton Symport, periplasmatic, no gene assigned.
- L-lactate [extracellular] <-> L-lactate [periplasm]. L-lactate diffusion extracellular to periplasm, no gene assigned.
- H+ [periplasm] + L-lactate [periplasm] <-> H+ [cytoplasm] + L-lactate [cytoplasm]. L-Lactate Reversible Transport via Proton Symport, periplasmatic, no gene assigned.
- L-leucine [extracellular] <-> L-leucine [periplasm]. L-leucine diffusion extracellular to periplasm, no gene assigned.
- H+ [periplasm] + L-leucine [periplasm] <-> H+ [cytoplasm] + L-leucine [cytoplasm]. L-leucine reversible transport via proton symport, periplasmatic, no gene assigned.
- Maltose [extracellular] <-> Maltose [periplasm]. Maltose diffusion extracellular to periplasm, no gene assigned.
- ATP [cytoplasm] + H2O [cytoplasm] + Maltose [periplasm] -> ADP [cytoplasm] + H+ [cytoplasm] + Maltose [cytoplasm] + phosphate [cytoplasm]. maltose transport via ABC system, periplasmatic (EC 3.6.3.19), no gene assigned.
- Maltose [periplasm] + Phosphoenolpyruvate [cytoplasm] -> Maltose 6-phosphate [cytoplasm] + Pyruvate [cytoplasm]. maltose transport via PEP:Pyr PTS, periplasmatic, no gene assigned.
- L-malate [extracellular] <-> L-malate [periplasm]. (S)-malate(2-) diffusion extracellular to periplasm, no gene assigned.
- L-malate [periplasm] + Sodium [periplasm] <-> L-malate [cytoplasm] + Sodium [cytoplasm]. na1[c]/malate symporter, periplasmatic, no gene assigned.
- H+ [periplasm] + L-malate [periplasm] <-> H+ [cytoplasm] + L-malate [cytoplasm]. L-malate reversible transport via proton symport, periplasmatic, no gene assigned.
- D-Mannose [extracellular] <-> D-Mannose [periplasm]. D-Mannose diffusion extracellular to periplasm, no gene assigned.
- D-Mannose [periplasm] + Phosphoenolpyruvate [cytoplasm] -> D-Mannose 6-phosphate [cytoplasm] + Pyruvate [cytoplasm]. D-mannose transport via PEP:Pyr PTS, periplasmatic, no gene assigned.
- L-methionyl-L-alanine [extracellular] <-> L-methionyl-L-alanine [periplasm]. L-methionyl-L-alanine diffusion extracellular to periplasm, no gene assigned.
- ATP [cytoplasm] + H2O [cytoplasm] + L-methionyl-L-alanine [periplasm] -> ADP [cytoplasm] + H+ [cytoplasm] + L-methionyl-L-alanine [cytoplasm] + phosphate [cytoplasm]. L-methionyl-L-alanine transport via ABC system, periplasmatic, no gene assigned.
- L-methionine-R-sulfoxide [extracellular] <-> L-methionine-R-sulfoxide [periplasm]. L-methionine-R-sulfoxide diffusion extracellular to periplasm, no gene assigned.
- ATP [cytoplasm] + H2O [cytoplasm] + L-methionine-R-sulfoxide [periplasm] -> ADP [cytoplasm] + H+ [cytoplasm] + L-methionine-R-sulfoxide [cytoplasm] + phosphate [cytoplasm]. L-methionine R-oxide transport via ABC system, periplasmatic, no gene assigned.
- L-Methionine Sulfoxide [extracellular] <-> L-Methionine Sulfoxide [periplasm]. L-Methionine Sulfoxide diffusion extracellular to periplasm, no gene assigned.
- ATP [cytoplasm] + H2O [cytoplasm] + L-Methionine Sulfoxide [periplasm] -> ADP [cytoplasm] + H+ [cytoplasm] + L-Methionine Sulfoxide [cytoplasm] + phosphate [cytoplasm]. L-methionine S-oxide transport via ABC system, periplasmatic, no gene assigned.
- D-Methionine [extracellular] <-> D-Methionine [periplasm]. D-Methionine diffusion extracellular to periplasm, no gene assigned.
- ATP [cytoplasm] + H2O [cytoplasm] + D-Methionine [periplasm] -> ADP [cytoplasm] + H+ [cytoplasm] + D-Methionine [cytoplasm] + phosphate [cytoplasm]. D-methionine transport via ABC system, periplasmatic, no gene assigned.
- L-methionine [extracellular] <-> L-methionine [periplasm]. L-methionine diffusion extracellular to periplasm, no gene assigned.
- ATP [cytoplasm] + H2O [cytoplasm] + L-methionine [periplasm] -> ADP [cytoplasm] + H+ [cytoplasm] + L-methionine [cytoplasm] + phosphate [cytoplasm]. L-methionine transport via ABC system, periplasmatic, no gene assigned.
- magnesium [extracellular] <-> magnesium [periplasm]. magnesium diffusion extracellular to periplasm, no gene assigned.
- ATP [cytoplasm] + H2O [cytoplasm] + magnesium [periplasm] -> ADP [cytoplasm] + H+ [cytoplasm] + magnesium [cytoplasm] + phosphate [cytoplasm]. magnesium transport via ABC system, periplasmatic, no gene assigned.
- magnesium [cytoplasm] <-> magnesium [periplasm]. magnesium transport in/out via permease (no H+), periplasmatic, no gene assigned.
- Mn2+ [extracellular] <-> Mn2+ [periplasm]. Mn2+ diffusion extracellular to periplasm, no gene assigned.
- H+ [periplasm] + Mn2+ [periplasm] -> H+ [cytoplasm] + Mn2+ [cytoplasm]. manganese transport in via proton symport, periplasmatic, no gene assigned.
- D-Mannitol [extracellular] <-> D-Mannitol [periplasm]. D-Mannitol diffusion extracellular to periplasm, no gene assigned.
- D-Mannitol [periplasm] + Phosphoenolpyruvate [cytoplasm] -> D-Mannitol 1-phosphate [cytoplasm] + Pyruvate [cytoplasm]. mannitol transport via PEP:Pyr PTS, periplasmatic, no gene assigned.
- Menaquinone 7 [extracellular] <-> Menaquinone 7 [periplasm]. Menaquinone 7 diffusion extracellular to periplasm, no gene assigned.
- Menaquinone 7 [periplasm] -> Menaquinone 7 [cytoplasm]. Menaquinone secretion (menaquinone 7), periplasmatic, no gene assigned.
- Nitrous oxide [extracellular] <-> Nitrous oxide [periplasm]. Nitrous oxide diffusion extracellular to periplasm, no gene assigned.
- Sodium [extracellular] <-> Sodium [periplasm]. Sodium diffusion extracellular to periplasm, no gene assigned.
- Ammonium [periplasm] <-> Ammonium [cytoplasm]. Transport of Ammonium ion, periplasmatic, no gene assigned.
- Ammonium [extracellular] <-> Ammonium [periplasm]. Ammonium diffusion extracellular to periplasm, no gene assigned.
- Nitrate [extracellular] <-> Nitrate [periplasm]. Nitrate diffusion extracellular to periplasm, no gene assigned.
- ATP [cytoplasm] + H2O [cytoplasm] + Nitrate [periplasm] -> ADP [cytoplasm] + H+ [cytoplasm] + Nitrate [cytoplasm] + phosphate [cytoplasm]. nitrate transport via ABC system, periplasmatic (EC 3.6.3.26), no gene assigned.
- Nitric oxide [extracellular] <-> Nitric oxide [periplasm]. Nitric oxide diffusion extracellular to periplasm, no gene assigned.
- O2 [periplasm] -> O2 [cytoplasm]. O2 transport in via diffusion, periplasmatic, no gene assigned.
- O2 [extracellular] <-> O2 [periplasm]. O2 diffusion extracellular to periplasm, no gene assigned.
- octadecanoate (n-C18:0) [extracellular] <-> octadecanoate (n-C18:0) [periplasm]. octadecanoate (n-C18:0) diffusion extracellular to periplasm, no gene assigned.
- H+ [periplasm] + octadecanoate (n-C18:0) [periplasm] -> H+ [cytoplasm] + octadecanoate (n-C18:0) [cytoplasm]. Octadecanoate transport via proton symport, periplasmatic, no gene assigned.
- oxalate(2-) [cytoplasm] -> oxalate(2-) [periplasm]. Oxalate secretion by diffusion, periplasmatic, no gene assigned.
- oxalate(2-) [extracellular] <-> oxalate(2-) [periplasm]. oxalate(2-) diffusion extracellular to periplasm, no gene assigned.
- Protoheme [extracellular] <-> Protoheme [periplasm]. Protoheme diffusion extracellular to periplasm, no gene assigned.
- ATP [cytoplasm] + H2O [cytoplasm] + Protoheme [periplasm] -> ADP [cytoplasm] + H+ [cytoplasm] + Protoheme [cytoplasm] + phosphate [cytoplasm]. Heme transport via ABC system, periplasmatic, no gene assigned.
- L-phenylalanine [extracellular] <-> L-phenylalanine [periplasm]. L-phenylalanine diffusion extracellular to periplasm, no gene assigned.
- H+ [periplasm] + L-phenylalanine [periplasm] <-> H+ [cytoplasm] + L-phenylalanine [cytoplasm]. L-phenylalanine reversible transport via proton symport, periplasmatic, no gene assigned.
- H+ [periplasm] + phosphate [periplasm] <-> H+ [cytoplasm] + phosphate [cytoplasm]. Transport of Orthophosphate, periplasmatic, no gene assigned.
- phosphate [extracellular] <-> phosphate [periplasm]. hydrogenphosphate diffusion extracellular to periplasm, no gene assigned.
- H+ [cytoplasm] + Diphosphate [cytoplasm] -> H+ [periplasm] + Diphosphate [periplasm]. Diphosphate export via proton symport, periplasmatic, no gene assigned.
- Diphosphate [extracellular] <-> Diphosphate [periplasm]. Diphosphate diffusion extracellular to periplasm, no gene assigned.
- L-proline [extracellular] <-> L-proline [periplasm]. L-proline diffusion extracellular to periplasm, no gene assigned.
- ATP [cytoplasm] + H2O [cytoplasm] + L-proline [periplasm] -> ADP [cytoplasm] + H+ [cytoplasm] + phosphate [cytoplasm] + L-proline [cytoplasm]. L-proline transport via ABC system, periplasmatic, no gene assigned.
- Sodium [periplasm] + L-proline [periplasm] <-> Sodium [cytoplasm] + L-proline [cytoplasm]. proline transporter, periplasmatic, no gene assigned.
- Putrescine [extracellular] <-> Putrescine [periplasm]. Putrescine diffusion extracellular to periplasm, no gene assigned.
- ATP [cytoplasm] + H2O [cytoplasm] + Putrescine [periplasm] -> ADP [cytoplasm] + H+ [cytoplasm] + phosphate [cytoplasm] + Putrescine [cytoplasm]. Putrescine-ABC transport, periplasmatic (EC 3.6.3.31), no gene assigned.
- Salicin [extracellular] <-> Salicin [periplasm]. Salicin diffusion extracellular to periplasm, no gene assigned.
- Phosphoenolpyruvate [cytoplasm] + Salicin [periplasm] -> Pyruvate [cytoplasm] + Salicin 6-phosphate [cytoplasm]. salicin transport via PEP:Pyr PTS, periplasmatic, no gene assigned.
- D-glucitol [extracellular] <-> D-glucitol [periplasm]. D-glucitol diffusion extracellular to periplasm, no gene assigned.
- Phosphoenolpyruvate [cytoplasm] + D-glucitol [periplasm] -> Pyruvate [cytoplasm] + D-Sorbitol 6-phosphate [cytoplasm]. D sorbitol transport via PEPPyr PTS, periplasmatic, no gene assigned.
- L-serine [extracellular] <-> L-serine [periplasm]. L-serine diffusion extracellular to periplasm, no gene assigned.
- H+ [periplasm] + L-serine [periplasm] <-> H+ [cytoplasm] + L-serine [cytoplasm]. L-serine reversible transport via proton symport, periplasmatic, no gene assigned.
- sulfate [extracellular] <-> sulfate [periplasm]. sulfate diffusion extracellular to periplasm, no gene assigned.
- ATP [cytoplasm] + H2O [cytoplasm] + sulfate [periplasm] -> ADP [cytoplasm] + H+ [cytoplasm] + phosphate [cytoplasm] + sulfate [cytoplasm]. sulfate transport via ABC system, periplasmatic (EC 3.6.3.25), no gene assigned.
- Spermidine [extracellular] <-> Spermidine [periplasm]. Spermidine diffusion extracellular to periplasm, no gene assigned.
- ATP [cytoplasm] + H2O [cytoplasm] + Spermidine [periplasm] -> ADP [cytoplasm] + H+ [cytoplasm] + phosphate [cytoplasm] + Spermidine [cytoplasm]. spermidine transport via ABC system, periplasmatic (EC 3.6.3.31), no gene assigned.
- Succinate [extracellular] <-> Succinate [periplasm]. Succinate diffusion extracellular to periplasm, no gene assigned.
- H+ [periplasm] + Succinate [periplasm] <-> H+ [cytoplasm] + Succinate [cytoplasm]. succinate transport via proton symport, periplasmatic, no gene assigned.
- Sucrose [extracellular] <-> Sucrose [periplasm]. Sucrose diffusion extracellular to periplasm, no gene assigned.
- Phosphoenolpyruvate [cytoplasm] + Sucrose [periplasm] -> Pyruvate [cytoplasm] + Sucrose 6-phosphate [cytoplasm]. sucrose transport via PEP:Pyr PTS, periplasmatic, no gene assigned.
- Taurine [extracellular] <-> Taurine [periplasm]. Taurine diffusion extracellular to periplasm, no gene assigned.
- ATP [cytoplasm] + H2O [cytoplasm] + Taurine [periplasm] -> ADP [cytoplasm] + H+ [cytoplasm] + phosphate [cytoplasm] + Taurine [cytoplasm]. taurine transport via ABC system, periplasmatic (EC 3.6.3.36), no gene assigned.
- Thiamin [extracellular] <-> Thiamin [periplasm]. Thiamin diffusion extracellular to periplasm, no gene assigned.
- ATP [cytoplasm] + H2O [cytoplasm] + Thiamin [periplasm] -> ADP [cytoplasm] + H+ [cytoplasm] + phosphate [cytoplasm] + Thiamin [cytoplasm]. thiamine transport via ABC system, periplasmatic, no gene assigned.
- Trehalose [extracellular] <-> Trehalose [periplasm]. Trehalose diffusion extracellular to periplasm, no gene assigned.
- Phosphoenolpyruvate [cytoplasm] + Trehalose [periplasm] -> Pyruvate [cytoplasm] + alpha,alpha-Trehalose 6-phosphate [cytoplasm]. trehalose transport via PEP:Pyr PTS, periplasmatic (EC 2.7.1.69), no gene assigned.
- L-tryptophan [extracellular] <-> L-tryptophan [periplasm]. L-tryptophan diffusion extracellular to periplasm, no gene assigned.
- H+ [periplasm] + L-tryptophan [periplasm] <-> H+ [cytoplasm] + L-tryptophan [cytoplasm]. L-tryptophan reversible transport via proton symport, periplasmatic, no gene assigned.
- thiosulfate(2-) [extracellular] <-> thiosulfate(2-) [periplasm]. thiosulfate(2-) diffusion extracellular to periplasm, no gene assigned.
- ATP [cytoplasm] + H2O [cytoplasm] + thiosulfate(2-) [periplasm] -> ADP [cytoplasm] + H+ [cytoplasm] + phosphate [cytoplasm] + thiosulfate(2-) [cytoplasm]. thiosulfate transport via ABC system, periplasmatic (EC 3.6.3.25), no gene assigned.
- tetradecanoate (n-C14:0) [extracellular] <-> tetradecanoate (n-C14:0) [periplasm]. tetradecanoate (n-C14:0) diffusion extracellular to periplasm, no gene assigned.
- H+ [periplasm] + tetradecanoate (n-C14:0) [periplasm] -> H+ [cytoplasm] + tetradecanoate (n-C14:0) [cytoplasm]. Tetradecanoate transport via proton symport, periplasmatic, no gene assigned.
- L-tyrosine [extracellular] <-> L-tyrosine [periplasm]. L-tyrosine diffusion extracellular to periplasm, no gene assigned.
- H+ [periplasm] + L-tyrosine [periplasm] <-> H+ [cytoplasm] + L-tyrosine [cytoplasm]. L-tyrosine reversible transport via proton symport, periplasmatic, no gene assigned.
- uracil [extracellular] <-> uracil [periplasm]. uracil diffusion extracellular to periplasm, no gene assigned.
- H+ [periplasm] + uracil [periplasm] -> H+ [cytoplasm] + uracil [cytoplasm]. uracil transport in via proton symport, periplasmatic, no gene assigned.
- L-valine [extracellular] <-> L-valine [periplasm]. L-valine diffusion extracellular to periplasm, no gene assigned.
- H+ [periplasm] + L-valine [periplasm] <-> H+ [cytoplasm] + L-valine [cytoplasm]. L-valine reversible transport via proton symport, periplasmatic, no gene assigned.
- Xanthine [extracellular] <-> Xanthine [periplasm]. Xanthine diffusion extracellular to periplasm, no gene assigned.
- H+ [periplasm] + Xanthine [periplasm] <-> H+ [cytoplasm] + Xanthine [cytoplasm]. xanthine transport in via proton symport, periplasmatic, no gene assigned.
- aldehydo-D-xylose [extracellular] <-> aldehydo-D-xylose [periplasm]. aldehydo-D-xylose diffusion extracellular to periplasm, no gene assigned.
- aldehydo-D-xylose [periplasm] <-> aldehydo-D-xylose [cytoplasm]. D-Xylose Reversible Transport, periplasmatic, no gene assigned.

Subsystem: Transport, periplasmatic